One subsystem of AGORA2 Bacillus thuringiensis serovar thuringiensis str IS5056, a genome-scale metabolic model of Bacillus thuringiensis serovar thuringiensis str IS5056, version 2.01: 11 reactions and 15 genes.

1. 1-pyrroline-5-carboxylate dehydrogenase, EC 1.5.1.12
   1-Pyrroline-5-carboxylate + 2 Water + Nicotinamide adenine dinucleotide -> L-glutamate + proton + Nicotinamide adenine dinucleotide - reduced  (cytosol)
   Genes: H175_RS01700

2. Glutamine Synthetase, EC 6.3.1.2
   ATP + L-glutamate + Ammonium -> ADP + L-glutamine + proton + hydrogenphosphate  (cytosol)
   Genes: 1286404.3.3731_18.peg

3. glutaminase, EC 1.4.1.13, 1.4.7.1, 3.5.1.2, 3.5.1.38, 4.3.3.6, 6.3.4.2, 6.3.5.2, 6.3.5.4, 6.3.5.5
   L-glutamine + Water -> L-glutamate + Ammonium  (cytosol)
   Genes: 1286404.3.2484.peg or 1286404.3.435.peg

4. glutamate dehydrogenase (NAD), EC 1.4.1.4
   L-glutamate + Water + Nicotinamide adenine dinucleotide -> 2-Oxoglutarate + proton + Nicotinamide adenine dinucleotide - reduced + Ammonium  (cytosol)
   Genes: 1286404.3.1455_6.peg

5. 4-aminobutyrate transaminase, EC 2.6.1.19
   4-Aminobutanoate + 2-Oxoglutarate -> L-glutamate + Succinic semialdehyde  (cytosol)
   Genes: H175_RS01775 or H175_RS22345

6. glutamate dehydrogenase (NADP), EC 1.4.1.4
   L-glutamate + Water + Nicotinamide adenine dinucleotide phosphate <-> 2-Oxoglutarate + proton + Nicotinamide adenine dinucleotide phosphate - reduced + Ammonium  (cytosol)
   Genes: 1286404.3.1455_2.peg

7. D-alanine transaminase, EC 2.6.1.21
   2-Oxoglutarate + D-alanine <-> D-Glutamate + Pyruvate  (cytosol)
   Genes: H175_RS11185 or H175_RS26535

8. glutamate racemase, EC 5.1.1.3
   D-Glutamate <-> L-glutamate  (cytosol)
   Genes: 1286404.3.4620.peg or 1286404.3.844.peg

9. L-Glutamate:NADP+ oxidoreductase (transaminating), EC 1.4.1.13
   2 L-glutamate + Nicotinamide adenine dinucleotide phosphate <-> 2-Oxoglutarate + L-glutamine + proton + Nicotinamide adenine dinucleotide phosphate - reduced  (cytosol)
   Genes: unknown gene and (H175_RS14030 or H175_RS02525)

10. glutamate synthase (NADH2), EC 1.4.1.13
   2-Oxoglutarate + L-glutamine + proton + Nicotinamide adenine dinucleotide - reduced -> 2 L-glutamate + Nicotinamide adenine dinucleotide  (cytosol)
   Genes: 1286404.3.465_1.peg

11. 1-pyrroline-5-carboxylate dehydrogenase, EC 1.5.1.12
   L-Glutamate 5-semialdehyde + Water + Nicotinamide adenine dinucleotide -> L-glutamate + 2 proton + Nicotinamide adenine dinucleotide - reduced  (cytosol)
   Genes: H175_RS01700

Subsystem: Glutamate metabolism